Glycolysis and Gluconeogenesis in Shewanella frigidimarina NCIMB 400
Subsystem of Shewanella_frigidimarina_NCIMB_400_SEED_model (yw595/SEED), a genome-scale metabolic model of Shewanella frigidimarina NCIMB 400. It holds 6 reactions and 7 genes.

reaction | equation | compartment | EC | gene rule | PMID
2-Phospho-D-glycerate hydro-lyase | 2-Phospho-D-glycerate <-> H2O + Phosphoenolpyruvate | cytosol | 4.2.1.11 | peg.1095 | -
D-Fructose-1,6-bisphosphate 1-phosphohydrolase | H2O + D-fructose-1,6-bisphosphate -> Phosphate + H+ + D-fructose-6-phosphate | cytosol | 3.1.3.11 | peg.553 | -
2-Phospho-D-glycerate 2,3-phosphomutase | 2-Phospho-D-glycerate <-> 3-Phosphoglycerate | cytosol | 5.4.2.4 | peg.4167 | -
ATP:3-phospho-D-glycerate 1-phosphotransferase | ATP + H+ + 3-Phosphoglycerate <-> ADP + 1,3-Bisphospho-D-glycerate | cytosol | 2.7.2.3 | peg.675 | -
D-Glyceraldehyde-3-phosphate:NAD+ oxidoreductase(phosphorylating) | NADH + 1,3-Bisphospho-D-glycerate -> NAD + Phosphate + Glyceraldehyde3-phosphate | cytosol | 1.2.1.13 | (peg.2025) or (peg.4148) | -
D-Glyceraldehyde-3-phosphate:NADP+ oxidoreductase(phosphorylating) | NADPH + 1,3-Bisphospho-D-glycerate -> NADP + Phosphate + Glyceraldehyde3-phosphate | cytosol | 1.2.1.12 | peg.2027 | -